Achromobacter xylosoxidans NJ7201_G1323 (cristalzucsd/Achromobacter_xylosoxidans), a genome-scale metabolic model of Achromobacter xylosoxidans: subsystems with one or two reactions
The model file names no subsystems; reactions are grouped by the subsystem or pathway that their identifiers have in BiGG, VMH, KEGG or MetaCyc, so a group may be only a fragment of its pathway.

Riboflavin metabolism
- H2O + FMN => Phosphate + Riboflavin in the cytoplasm. Acid phosphatase (FMN) (EC 3.1.3.102, 3.1.3.2), encoded by fig|85698.285.peg.4043.

Butanoate metabolism
- H2O + CO2 <=> H+ + Bicarbonate in the cytoplasm. HCO3 equilibration reaction (EC 4.2.1.1), encoded by fig|85698.285.peg.3269 or fig|85698.285.peg.419.

Nucleotides and nucleic acids
- O2 + 2 H2O + Urate => Hydrogen peroxide + CO2 + Allantoin in the cytoplasm. Uricase (EC 1.7.3.3), encoded by fig|85698.285.peg.4657.

Glycine, serine and threonine metabolism
- NAD+ + H2O + Betaine aldehyde => 2 H+ + Glycine betaine + NADH in the cytoplasm. Betaine-aldehyde dehydrogenase (EC 1.2.1.8), encoded by fig|85698.285.peg.1615.

Alternate Carbon and Nitrogen source, Amines and Polyamines Metabolism
- NADP+ + H2O + Betaine aldehyde => 2 H+ + Glycine betaine + NADPH in the cytoplasm. Betaine-aldehyde dehydrogenase (EC 1.2.1.8), encoded by fig|85698.285.peg.1615.

Sulfite metabolism
- Hydrogen cyanide + Thiosulfate => Thiocyanate + H+ + Sulfite in the cytoplasm. Cyanide sulfurtransferase (EC 2.8.1.1), encoded by fig|85698.285.peg.4512 or fig|85698.285.peg.3129.

ROS Detoxification
- 2 H+ + 2 Superoxide anion => O2 + Hydrogen peroxide in the cytoplasm. Superoxide dismutase (EC 1.15.1.1), encoded by fig|85698.285.peg.3667 or fig|85698.285.peg.718.
- 2 Hydrogen peroxide => O2 + 2 H2O in the cytoplasm. Catalase (EC 1.11.1.21, 1.11.1.6), encoded by fig|85698.285.peg.3292 or fig|85698.285.peg.5 or fig|85698.285.peg.5.

Other Amino Acid Metabolism
- NAD+ + Choline => H+ + Betaine aldehyde + NADH in the cytoplasm. Choline dehydrogenase (EC 1.1.1.1), encoded by fig|85698.285.peg.2785 or fig|85698.285.peg.1358 or fig|85698.285.peg.47.

Alternate Carbon
- S-Adenosyl-L-methionine + Trans-Aconitate => S-Adenosyl-L-homocysteine + E-3-carboxy-2-pentenedioate 6-methyl ester in the cytoplasm. Trans-aconitate methyltransferase (EC 2.1.1.144), encoded by fig|85698.285.peg.1040.
- Trans-Aconitate <=> Cis-Aconitate in the cytoplasm. Aconitate isomerase (spontaneous) (EC 5.3.3.7), spontaneous (no gene).

Biomass and maintenance functions
- ATP + H2O => H+ + ADP + Phosphate in the cytoplasm. ATP maintenance requirement (EC 3.6.1.5, 3.6.3.34, 3.6.3.20, 3.6.3.53, 3.6.3.8, 3.6.3.32, 3.6.4.12, 3.6.3.48, 3.6.3.40, 3.6.3.9, 3.6.3.23, 3.6.3.22, 3.6.3.54, 3.6.3.1, 3.6.1.8, 3.6.3.29, 3.6.3.17, 3.6.3.50, 3.6.3.39, 3.6.3.19, 3.6.3.4, 3.6.3.35, 3.6.3.16, 3.6.4.4, 3.6.3.37, 3.6.4.8, 3.6.3.31, 3.6.3.6, 3.6.4.5, 3.6.3.52, 3.6.3.2, 3.6.3.14, 3.6.3.51, 3.6.3.25, 3.6.3.38, 3.6.3.33, 3.6.3.43, 3.6.4.10, 3.6.4.13, 3.6.3.3, 3.6.3.10, 3.6.3.24, 3.6.3.44, 3.6.3.15, 3.6.3.5, 3.6.1.3, 3.6.1.15, 3.6.4.2, 3.6.4.3, 3.6.3.42, 3.6.3.11, 3.6.3.28, 3.6.3.30, 3.6.4.1, 3.6.4.11, 3.6.3.47, 3.6.4.6, 3.6.3.36, 3.6.3.21, 3.6.3.12, 3.6.3.18, 3.6.3.26, 3.6.3.27, 3.6.3.7, 3.6.4.9, 3.6.4.7, 3.6.3.46, 3.6.3.41, 3.6.3.49), no gene assigned.
- ATP + H2O => H+ + ADP + Phosphate in the cytoplasm. Nucleoside-triphosphatase (ATP) (EC 3.6.1.5, 3.6.3.34, 3.6.3.20, 3.6.3.53, 3.6.3.8, 3.6.3.32, 3.6.4.12, 3.6.3.48, 3.6.3.40, 3.6.3.9, 3.6.3.23, 3.6.3.22, 3.6.3.54, 3.6.3.1, 3.6.1.8, 3.6.3.29, 3.6.3.17, 3.6.3.50, 3.6.3.39, 3.6.3.19, 3.6.3.4, 3.6.3.35, 3.6.3.16, 3.6.4.4, 3.6.3.37, 3.6.4.8, 3.6.3.31, 3.6.3.6, 3.6.4.5, 3.6.3.52, 3.6.3.2, 3.6.3.14, 3.6.3.51, 3.6.3.25, 3.6.3.38, 3.6.3.33, 3.6.3.43, 3.6.4.10, 3.6.4.13, 3.6.3.3, 3.6.3.10, 3.6.3.24, 3.6.3.44, 3.6.3.15, 3.6.3.5, 3.6.1.3, 3.6.1.15, 3.6.4.2, 3.6.4.3, 3.6.3.42, 3.6.3.11, 3.6.3.28, 3.6.3.30, 3.6.4.1, 3.6.4.11, 3.6.3.47, 3.6.4.6, 3.6.3.36, 3.6.3.21, 3.6.3.12, 3.6.3.18, 3.6.3.26, 3.6.3.27, 3.6.3.7, 3.6.4.9, 3.6.4.7, 3.6.3.46, 3.6.3.41, 3.6.3.49), encoded by fig|85698.285.peg.4562 or fig|85698.285.peg.5043.

Selenoamino acid metabolism
- ATP + H2O + Selenide => Phosphate + AMP + Selenophosphate in the cytoplasm. Selenophosphate synthase (EC 2.7.9.3), encoded by fig|85698.285.peg.5759.

Cofactor and Prosthetic Group Metabolism
- Hydrogen peroxide + Reduced thioredoxin => Oxidized thioredoxin + 2 H2O in the cytoplasm. Hydrogen peroxide reductase (thioredoxin) (EC 1.11.1.15, 1.11.1.16), encoded by (fig|85698.285.peg.4813 and fig|85698.285.peg.4812) or fig|85698.285.peg.4434 or fig|85698.285.peg.2326 or fig|85698.285.peg.2655 or fig|85698.285.peg.3640 or fig|85698.285.peg.2635.

Iron uptake and metabolism
- 2 Flavodoxin semi oxidized + NADPH => 2 Flavodoxin reduced + H+ + NADP+ in the cytoplasm. Flavodoxin reductase (NADPH), encoded by fig|85698.285.peg.4779.

Benzoate degradation
- 3-Oxoadipyl-CoA + CoA => Acetyl-CoA + Succinyl-CoA in the cytoplasm. 3-oxoadipyl-CoA thiolase (EC 2.3.1.16, 2.3.1.174), encoded by fig|85698.285.peg.6036 or fig|85698.285.peg.3330 or fig|85698.285.peg.2437 or fig|85698.285.peg.3477 or fig|85698.285.peg.4012 or fig|85698.285.peg.4017 or fig|85698.285.peg.3930 or fig|85698.285.peg.3664.

Glutathione metabolism
- 2 Reduced glutathione + Hydrogen peroxide => 2 H2O + Oxidized glutathione in the cytoplasm. Glutathione peridoxase (EC 1.11.1.9), encoded by fig|85698.285.peg.2326.

Terpenoid backbone biosynthesis
- Hydroxymethylglutaryl CoA => Acetyl-CoA + Acetoacetate in the cytoplasm. Hydroxymethylglutaryl-CoA lyase (EC 4.1.3.4), encoded by fig|85698.285.peg.354.